One subsystem of YK0001 (franciscozorrilla/melanie_screen_GEMs), a genome-scale metabolic model of an organism or community that the file does not name: 9 reactions and 2 genes.
The model file names no subsystems; reactions are grouped by the subsystem or pathway that their identifiers have in BiGG, VMH, KEGG or MetaCyc, so a group may be only a fragment of its pathway.

1. 1,4-alpha-D-glucan transport via diffusion (extracellular to periplasm) irreversible, EC 2.4.1.161
   1,4-alpha-D-glucan [extracellular space] -> 1,4-alpha-D-glucan [periplasm]

2. Ketogluconate transport via diffusion  extracellular to periplasm
   2-Dehydro-D-gluconate [extracellular space] <-> 2-Dehydro-D-gluconate [periplasm]

3. 3,4DHBZt2
   3,4-Dihydroxybenzoate [extracellular space] <-> 3,4-Dihydroxybenzoate [periplasm]

4. Arsenate transporter (extracellular to periplasm)
   Arsenate [extracellular space] <-> Arsenate [periplasm]

5. Fe-enterobactin transport via ton system (extracellular)
   Fe-enterobactin [extracellular space] + H+ [periplasm] -> H+ [cytosol] + Fe-enterobactin [periplasm]

6. Bicarbonate transport via diffusion (extracellular to periplasm)
   Bicarbonate [extracellular space] <-> Bicarbonate [periplasm]

7. 4-hydroxyphenylacetate transport via diffusion (extracellular to periplasm)
   4-Hydroxyphenylacetate [extracellular space] <-> 4-Hydroxyphenylacetate [periplasm]
   Genes: NZ_CP059048_1_218

8. Protoheme transport irreversible out via diffusion (periplasm to extracellular)
   Protoheme [periplasm] -> Protoheme [extracellular space]

9. Salmochelin S4 Fe III transport via ton system extracellular
   H+ [periplasm] + Salmochelin-S4-Fe-III [extracellular space] -> H+ [cytosol] + Salmochelin-S4-Fe-III [periplasm]
   Genes: NZ_CP059048_1_499

Subsystem: Transport, Outer Membrane